Carbohydrates and related molecules in an organism or community that the file does not name
Subsystem of SRR9222406.asm1 (Gibbons-Lab/2021_microbiome_course_data), a genome-scale metabolic model of an organism or community that the file does not name. It holds 14 reactions and 11 genes.
The model file names no subsystems; reactions are grouped by the subsystem or pathway that their identifiers have in BiGG, VMH, KEGG or MetaCyc, so a group may be only a fragment of its pathway.

reaction | equation | compartment | EC | gene rule | PMID
ARABRr: Arabinose reductase | L-Arabinose + H+ + NADPH <=> L Arabinitol + NADP+ | cytosol | 1.1.1.2, 1.1.1.21 | k141_429_74 | -
BG_CELLB: Beta glucosidase  cellobiose | Cellobiose + H2O => 2 D-Glucose | extracellular space | 3.2.1.21, 3.2.1.74 | k141_750_51 | -
BG_MADG: Beta glucosidase  methyl alpha D glucoside | H2O + Alpha Methyl D glucoside => D-Glucose + Methanol | extracellular space | 3.2.1.21 | k141_750_51 | -
BG_MBDG: Beta glucosidase | H2O + Beta Methylglucoside => D-Glucose + Methanol | extracellular space | 3.2.1.21 | k141_750_51 | -
FORAMD | Formamide + H2O => Formate + Ammonium | cytosol | 3.5.1.49 | k141_686_17 | -
GLXCBL: Glyoxalate carboligase | 2 Glyoxylate + H+ => 2 Hydroxy 3 oxopropanoate + CO2 | cytosol | 4.1.1.47 | k141_509_34 | -
HOXPRx: 2 hydroxy 3 oxopropionate reductase  NAD | (R)-Glycerate + NAD+ <=> 2 Hydroxy 3 oxopropanoate + H+ + NADH | cytosol | 1.1.1.60 | k141_429_91 | -
GNKr: Gluconokinase | ATP + D Gluconate <=> 6-Phospho-D-gluconate + ADP + H+ | cytosol | 2.7.1.12 | k141_182_35 | -
INSCR: Inositol catabolic reactions  lumped | 2-Inosose + ATP => ADP + Dihydroxyacetone phosphate + 2 H+ + Malonate semialdehyde | cytosol | - | k141_534_41 | -
LAAF: Alpha N arabinofuranosidase | Alpha L Arabinan + 3 H2O => 3 L-Arabinose | extracellular space | - | k141_331_33 | -
MLTG6: Maltodextrin glucosidase  dextrin | Dextrin + 2 H2O => 2 D-Glucose | cytosol | - | k141_481_20 | -
PGMT_B: B phosphoglucomutase | Beta D glucose 6 phosphate <=> Beta D Glucose 1 phosphate | cytosol | 5.4.2.6 | k141_74_41 | -
S6PG: Salicin 6 phosphate glucohydrolase | H2O + Salicin 6-phosphate => 2 Hydroxymethyl phenol + D-Glucose 6-phosphate | cytosol | 3.2.1.86 | k141_750_51 | -
SUCD5_BS: Succinate dehydrogenase | FADH2 [cytosol] + 2 H+ [extracellular space] + Menaquinone 7 [cytosol] => FAD [cytosol] + 2 H+ [cytosol] + Menaquinol 7 [cytosol] | several | - | k141_243_41 | -

Genes: k141_429_74, k141_750_51, k141_686_17, k141_509_34, k141_182_35, k141_429_91, k141_534_41, k141_331_33, k141_481_20, k141_74_41, k141_243_41